One subsystem of AGORA2 Streptococcus agalactiae 2603V R, a genome-scale metabolic model of Streptococcus agalactiae 2603V R, version 2.01: 5 reactions and 4 genes.

1. Dimethylallyltranstransferase, EC 2.5.1.1
   Dimethylallyl diphosphate + Isopentenyl diphosphate => Geranyl diphosphate + Diphosphate  (cytosol)
   Genes: SAG0498 and unknown genes

2. Geranyltranstransferase, EC 2.5.1.10
   Geranyl diphosphate + Isopentenyl diphosphate => Farnesyl diphosphate + Diphosphate  (cytosol)
   Genes: (unknown gene and SAG0498 and unknown genes or SAG0498

3. Farnesyltranstransferase, EC 2.5.1.29
   Farnesyl diphosphate + Isopentenyl diphosphate => 2-trans,6-trans,10-trans-geranylgeranyl diphosphate(3-) + Diphosphate  (cytosol)
   Genes: SAG1738

4. Farnesyltranstransferase (Trans, Trans, Cis-Geranylgeranyl Diphosphate-Generating), EC 2.5.1.-
   Farnesyl diphosphate + Isopentenyl diphosphate => Diphosphate + trans,trans,cis-Geranylgeranyl diphosphate  (cytosol)
   Genes: SAG1916

5. Squalene epoxidase (nad[c])
   proton + Nicotinamide adenine dinucleotide - reduced + O2 + squalene => (S)-2,3-epoxysqualene + Water + Nicotinamide adenine dinucleotide  (cytosol)
   Genes: NP_687803.1

Subsystem: Cholesterol metabolism